A KEGG organism pathway
Organism: Thermoanaerobacter sp. X513 (Prokaryotes > Bacteria > Clostridia > Thermoanaerobacter)
Derived from the reference map by orthology, which does not show that the pathway is active here.

## Reaction sequence 1
(1) Acetyl-[acyl-carrier protein] + Malonyl-[acyl-carrier protein] => Acetoacetyl-[acp]. Acetyl-[acyl-carrier protein] + Malonyl-[acyl-carrier protein] <=> Acetoacetyl-[acp] + CO2 + Acyl-carrier protein (R04355, EC 2.3.1.179). Catalysed by 3-oxoacyl-[acyl-carrier-protein] synthase II: Thet_1179.
(2) Acetoacetyl-[acp] <=> (3R)-3-Hydroxybutanoyl-[acyl-carrier protein]. (3R)-3-Hydroxybutanoyl-[acyl-carrier protein] + NADP+ <=> Acetoacetyl-[acp] + NADPH + H+ (R04533, EC 1.1.1.100). Catalysed by 3-oxoacyl-[acyl-carrier protein] reductase: Thet_0043, Thet_1177.
(3) (3R)-3-Hydroxybutanoyl-[acyl-carrier protein] <=> But-2-enoyl-[acyl-carrier protein]. (3R)-3-Hydroxybutanoyl-[acyl-carrier protein] <=> But-2-enoyl-[acyl-carrier protein] + H2O (R04428, EC 4.2.1.59). Catalysed by 3-hydroxyacyl-[acyl-carrier-protein] dehydratase: Thet_0149.
(4) But-2-enoyl-[acyl-carrier protein] <=> Butyryl-[acp]. Butyryl-[acp] + NAD+ <=> But-2-enoyl-[acyl-carrier protein] + NADH + H+ (R04429, EC 1.3.1.9). Catalysed by enoyl-[acyl-carrier protein] reductase II: Thet_1175.
(5) Butyryl-[acp] + Malonyl-[acyl-carrier protein] => 3-Oxohexanoyl-[acp]. Butyryl-[acp] + Malonyl-[acyl-carrier protein] <=> 3-Oxohexanoyl-[acp] + CO2 + Acyl-carrier protein (R04952, EC 2.3.1.179). Catalysed by 3-oxoacyl-[acyl-carrier-protein] synthase II: Thet_1179.
(6) 3-Oxohexanoyl-[acp] <=> (3R)-3-Hydroxyhexanoyl-[acyl-carrier protein]. (3R)-3-Hydroxyhexanoyl-[acyl-carrier protein] + NADP+ <=> 3-Oxohexanoyl-[acp] + NADPH + H+ (R04953, EC 1.1.1.100). Catalysed by 3-oxoacyl-[acyl-carrier protein] reductase: Thet_0043, Thet_1177.
(7) (3R)-3-Hydroxyhexanoyl-[acyl-carrier protein] <=> trans-Hex-2-enoyl-[acp]. (3R)-3-Hydroxyhexanoyl-[acyl-carrier protein] <=> trans-Hex-2-enoyl-[acp] + H2O (R04954, EC 4.2.1.59). Catalysed by 3-hydroxyacyl-[acyl-carrier-protein] dehydratase: Thet_0149.
(8) trans-Hex-2-enoyl-[acp] <=> Hexanoyl-[acp]. Hexanoyl-[acp] + NAD+ <=> trans-Hex-2-enoyl-[acp] + NADH + H+ (R04955, EC 1.3.1.9). Catalysed by enoyl-[acyl-carrier protein] reductase II: Thet_1175.
(9) Hexanoyl-[acp] + Malonyl-[acyl-carrier protein] => 3-Oxooctanoyl-[acp]. Hexanoyl-[acp] + Malonyl-[acyl-carrier protein] <=> 3-Oxooctanoyl-[acp] + CO2 + Acyl-carrier protein (R04957, EC 2.3.1.179). Catalysed by 3-oxoacyl-[acyl-carrier-protein] synthase II: Thet_1179.
(10) 3-Oxooctanoyl-[acp] <=> (3R)-3-Hydroxyoctanoyl-[acyl-carrier protein]. (3R)-3-Hydroxyoctanoyl-[acyl-carrier protein] + NADP+ <=> 3-Oxooctanoyl-[acp] + NADPH + H+ (R04536, EC 1.1.1.100). Catalysed by 3-oxoacyl-[acyl-carrier protein] reductase: Thet_0043, Thet_1177.
(11) (3R)-3-Hydroxyoctanoyl-[acyl-carrier protein] <=> trans-Oct-2-enoyl-[acp]. (3R)-3-Hydroxyoctanoyl-[acyl-carrier protein] <=> trans-Oct-2-enoyl-[acp] + H2O (R04537, EC 4.2.1.59). Catalysed by 3-hydroxyacyl-[acyl-carrier-protein] dehydratase: Thet_0149.
(12) trans-Oct-2-enoyl-[acp] <=> Octanoyl-[acp]. Octanoyl-[acp] + NAD+ <=> trans-Oct-2-enoyl-[acp] + NADH + H+ (R04958, EC 1.3.1.9). Catalysed by enoyl-[acyl-carrier protein] reductase II: Thet_1175.
(13) Octanoyl-[acp] + Malonyl-[acyl-carrier protein] => 3-Oxodecanoyl-[acp]. Octanoyl-[acp] + Malonyl-[acyl-carrier protein] <=> 3-Oxodecanoyl-[acp] + CO2 + Acyl-carrier protein (R04960, EC 2.3.1.179). Catalysed by 3-oxoacyl-[acyl-carrier-protein] synthase II: Thet_1179.
(14) 3-Oxodecanoyl-[acp] <=> (3R)-3-Hydroxydecanoyl-[acyl-carrier protein]. (3R)-3-Hydroxydecanoyl-[acyl-carrier protein] + NADP+ <=> 3-Oxodecanoyl-[acp] + NADPH (R04534, EC 1.1.1.100). Catalysed by 3-oxoacyl-[acyl-carrier protein] reductase: Thet_0043, Thet_1177.
(15) (3R)-3-Hydroxydecanoyl-[acyl-carrier protein] <=> trans-Dec-2-enoyl-[acp]. (3R)-3-Hydroxydecanoyl-[acyl-carrier protein] <=> trans-Dec-2-enoyl-[acp] + H2O (R04535, EC 4.2.1.59). Catalysed by 3-hydroxyacyl-[acyl-carrier-protein] dehydratase: Thet_0149.
(16) trans-Dec-2-enoyl-[acp] <=> Decanoyl-[acp]. Decanoyl-[acp] + NAD+ <=> trans-Dec-2-enoyl-[acp] + NADH + H+ (R04961, EC 1.3.1.9). Catalysed by enoyl-[acyl-carrier protein] reductase II: Thet_1175.
(17) Decanoyl-[acp] + Malonyl-[acyl-carrier protein] => 3-Oxododecanoyl-[acp]. Decanoyl-[acp] + Malonyl-[acyl-carrier protein] <=> 3-Oxododecanoyl-[acp] + CO2 + Acyl-carrier protein (R04963, EC 2.3.1.179). Catalysed by 3-oxoacyl-[acyl-carrier-protein] synthase II: Thet_1179.
(18) 3-Oxododecanoyl-[acp] <=> (3R)-3-Hydroxydodecanoyl-[acyl-carrier protein]. (3R)-3-Hydroxydodecanoyl-[acyl-carrier protein] + NADP+ <=> 3-Oxododecanoyl-[acp] + NADPH + H+ (R04964, EC 1.1.1.100). Catalysed by 3-oxoacyl-[acyl-carrier protein] reductase: Thet_0043, Thet_1177.
(19) (3R)-3-Hydroxydodecanoyl-[acyl-carrier protein] <=> trans-Dodec-2-enoyl-[acp]. (3R)-3-Hydroxydodecanoyl-[acyl-carrier protein] <=> trans-Dodec-2-enoyl-[acp] + H2O (R04965, EC 4.2.1.59). Catalysed by 3-hydroxyacyl-[acyl-carrier-protein] dehydratase: Thet_0149.
(20) trans-Dodec-2-enoyl-[acp] <=> Dodecanoyl-[acyl-carrier protein]. Dodecanoyl-[acyl-carrier protein] + NAD+ <=> trans-Dodec-2-enoyl-[acp] + NADH + H+ (R04724, EC 1.3.1.9). Catalysed by enoyl-[acyl-carrier protein] reductase II: Thet_1175.
(21) Dodecanoyl-[acyl-carrier protein] + Malonyl-[acyl-carrier protein] => 3-Oxotetradecanoyl-[acp]. Dodecanoyl-[acyl-carrier protein] + Malonyl-[acyl-carrier protein] <=> 3-Oxotetradecanoyl-[acp] + CO2 + Acyl-carrier protein (R04726, EC 2.3.1.179). Catalysed by 3-oxoacyl-[acyl-carrier-protein] synthase II: Thet_1179.
(22) 3-Oxotetradecanoyl-[acp] <=> (3R)-3-Hydroxytetradecanoyl-[acyl-carrier protein]. (3R)-3-Hydroxytetradecanoyl-[acyl-carrier protein] + NADP+ <=> 3-Oxotetradecanoyl-[acp] + NADPH + H+ (R04566, EC 1.1.1.100). Catalysed by 3-oxoacyl-[acyl-carrier protein] reductase: Thet_0043, Thet_1177.
(23) (3R)-3-Hydroxytetradecanoyl-[acyl-carrier protein] <=> trans-Tetradec-2-enoyl-[acp]. (3R)-3-Hydroxytetradecanoyl-[acyl-carrier protein] <=> trans-Tetradec-2-enoyl-[acp] + H2O (R04568, EC 4.2.1.59). Catalysed by 3-hydroxyacyl-[acyl-carrier-protein] dehydratase: Thet_0149.
(24) trans-Tetradec-2-enoyl-[acp] <=> Tetradecanoyl-[acp]. Tetradecanoyl-[acp] + NAD+ <=> trans-Tetradec-2-enoyl-[acp] + NADH + H+ (R04966, EC 1.3.1.9). Catalysed by enoyl-[acyl-carrier protein] reductase II: Thet_1175.
(25) Tetradecanoyl-[acp] + Malonyl-[acyl-carrier protein] => 3-Oxohexadecanoyl-[acp]. Tetradecanoyl-[acp] + Malonyl-[acyl-carrier protein] <=> 3-Oxohexadecanoyl-[acp] + CO2 + Acyl-carrier protein (R04968, EC 2.3.1.179). Catalysed by 3-oxoacyl-[acyl-carrier-protein] synthase II: Thet_1179.
(26) 3-Oxohexadecanoyl-[acp] <=> (3R)-3-Hydroxypalmitoyl-[acyl-carrier protein]. (3R)-3-Hydroxypalmitoyl-[acyl-carrier protein] + NADP+ <=> 3-Oxohexadecanoyl-[acp] + NADPH + H+ (R04543, EC 1.1.1.100). Catalysed by 3-oxoacyl-[acyl-carrier protein] reductase: Thet_0043, Thet_1177.
(27) (3R)-3-Hydroxypalmitoyl-[acyl-carrier protein] <=> trans-Hexadec-2-enoyl-[acp]. (3R)-3-Hydroxypalmitoyl-[acyl-carrier protein] <=> trans-Hexadec-2-enoyl-[acp] + H2O (R04544, EC 4.2.1.59). Catalysed by 3-hydroxyacyl-[acyl-carrier-protein] dehydratase: Thet_0149.
(28) trans-Hexadec-2-enoyl-[acp] <=> Hexadecanoyl-[acp]. Hexadecanoyl-[acp] + NAD+ <=> trans-Hexadec-2-enoyl-[acp] + NADH + H+ (R04969, EC 1.3.1.9). Catalysed by enoyl-[acyl-carrier protein] reductase II: Thet_1175.

## Reaction sequence 2 (genes listed for only part of it)
(1) Acetyl-CoA <=> Malonyl-CoA. Reaction R00742. No gene is listed for this step.
(2) Malonyl-CoA => Malonyl-[acyl-carrier protein]. Malonyl-CoA + Acyl-carrier protein <=> CoA + Malonyl-[acyl-carrier protein] (R01626, EC 2.3.1.39). Catalysed by [acyl-carrier-protein] S-malonyltransferase: Thet_1176.
(3) From the substrate of step 1: Acetyl-CoA => Acetyl-[acyl-carrier protein]. Reaction R01624. No gene is listed for this step.
(4) Acetyl-[acyl-carrier protein] + Malonyl-[acyl-carrier protein] => Acetoacetyl-[acp]. Reaction R04355 (Thet_1179), as in step 1 of reaction sequence 1.
* Alternative to steps 3-4: Acetyl-CoA + Malonyl-[acyl-carrier protein] => Acetoacetyl-[acp]. Acetyl-CoA + Malonyl-[acyl-carrier protein] <=> Acetoacetyl-[acp] + CoA + CO2 (R10707, EC 2.3.1.180). Catalysed by 3-oxoacyl-[acyl-carrier-protein] synthase III: Thet_1174.

## Further reactions
* Hexadecanoic acid => Palmitoyl-CoA. ATP + Hexadecanoic acid + CoA <=> AMP + Palmitoyl-CoA + Diphosphate (R01280, EC 6.2.1.3). Catalysed by long-chain-fatty-acid---CoA ligase: Thet_1852.
* Acyl-[acyl-carrier protein] + Malonyl-[acyl-carrier protein] => 3-Oxoacyl-[acyl-carrier protein]. Acyl-[acyl-carrier protein] + Malonyl-[acyl-carrier protein] <=> 3-Oxoacyl-[acyl-carrier protein] + CO2 + Acyl-carrier protein (R02768, EC 2.3.1.179). Catalysed by 3-oxoacyl-[acyl-carrier-protein] synthase II: Thet_1179.
* 3-Oxoacyl-[acyl-carrier protein] <=> (3R)-3-Hydroxyacyl-[acyl-carrier protein]. (3R)-3-Hydroxyacyl-[acyl-carrier protein] + NADP+ <=> 3-Oxoacyl-[acyl-carrier protein] + NADPH + H+ (R02767, EC 1.1.1.100). Catalysed by 3-oxoacyl-[acyl-carrier protein] reductase: Thet_0043, Thet_1177.
* (3R)-3-Hydroxyacyl-[acyl-carrier protein] <=> trans-2,3-Dehydroacyl-[acyl-carrier protein]. (3R)-3-Hydroxyacyl-[acyl-carrier protein] <=> trans-2,3-Dehydroacyl-[acyl-carrier protein] + H2O (R10208, EC 4.2.1.59). Catalysed by 3-hydroxyacyl-[acyl-carrier-protein] dehydratase: Thet_0149.
* trans-2,3-Dehydroacyl-[acyl-carrier protein] <=> Acyl-[acyl-carrier protein]. Acyl-[acyl-carrier protein] + NAD+ <=> trans-2,3-Dehydroacyl-[acyl-carrier protein] + NADH + H+ (R01403, EC 1.3.1.9). Catalysed by enoyl-[acyl-carrier protein] reductase II: Thet_1175.
* Hexadecanoyl-[acp] + Malonyl-[acyl-carrier protein] => 3-Oxostearoyl-[acp]. Hexadecanoyl-[acp] + Malonyl-[acyl-carrier protein] <=> 3-Oxostearoyl-[acp] + Acyl-carrier protein + CO2 (R07762, EC 2.3.1.179). Catalysed by 3-oxoacyl-[acyl-carrier-protein] synthase II: Thet_1179.
* 3-Oxostearoyl-[acp] <=> (3R)-3-Hydroxyoctadecanoyl-[acyl-carrier protein]. 3-Oxostearoyl-[acp] + NADPH + H+ <=> (3R)-3-Hydroxyoctadecanoyl-[acyl-carrier protein] + NADP+ (R07763, EC 1.1.1.100). Catalysed by 3-oxoacyl-[acyl-carrier protein] reductase: Thet_0043, Thet_1177.
* (3R)-3-Hydroxyoctadecanoyl-[acyl-carrier protein] <=> (2E)-Octadecenoyl-[acp]. (3R)-3-Hydroxyoctadecanoyl-[acyl-carrier protein] <=> (2E)-Octadecenoyl-[acp] + H2O (R07764, EC 2.3.1.-, 4.2.1.-). Catalysed by 3-hydroxyacyl-[acyl-carrier-protein] dehydratase: Thet_0149.
* (2E)-Octadecenoyl-[acp] <=> Octadecanoyl-[acyl-carrier protein]. (2E)-Octadecenoyl-[acp] + NADH + H+ <=> Octadecanoyl-[acyl-carrier protein] + NAD+ (R07765, EC 1.3.1.9). Catalysed by enoyl-[acyl-carrier protein] reductase II: Thet_1175.
* Long-chain fatty acid => Long-chain acyl-CoA. ATP + Long-chain fatty acid + CoA <=> AMP + Diphosphate + Long-chain acyl-CoA (R00390, EC 6.2.1.3). Catalysed by long-chain-fatty-acid---CoA ligase: Thet_1852.

## Other genes on the map
* Thet_1178: acyl carrier protein [K02078]

Name of this pathway: Fatty acid biosynthesis - Thermoanaerobacter sp. X513
KEGG pathway thx00061
Class: Metabolism > Lipid metabolism

## Modules complete in this genome
* beta-Oxidation, acyl-CoA synthesis (M00086)
* Fatty acid biosynthesis, elongation (M00083)
